Organism: Bos taurus
Category: Metabolic

Steps
1. NADH + Dihydroxyacetone phosphate + Hydrogen Ion => NAD + Glycerol 3-phosphate; catalyst: Glycerol-3-phosphate dehydrogenase [NAD(+)], cytoplasmic (GPD1)
2. Heneicosanoyl-CoA + Glycerol 3-phosphate => Coenzyme A + LPA(21:0/0:0); catalyst: Dihydroxyacetone phosphate acyltransferase (GNPAT)
3. Transport: LPA(21:0/0:0) [Mitochondrial Outer Membrane] => LPA(21:0/0:0) [Endoplasmic Reticulum Membrane]
4. LPA(21:0/0:0) + Pentadecanoyl-CoA => Coenzyme A + PA(21:0/15:0); catalyst: 1-acyl-sn-glycerol-3-phosphate acyltransferase alpha (AGPAT1)
5. Water + PA(21:0/15:0) => DG(21:0/15:0/0:0) + Phosphate; catalyst: Lipin 1 (LPIN1)
6. DG(21:0/15:0/0:0) + Isododecanoyl-CoA => Coenzyme A + TG(21:0/15:0/i-12:0); catalyst: Diacylglycerol O-acyltransferase 1 (DGAT1)

Linked pathways
Glycolysis via Dihydroxyacetone phosphate

Proteins
Glycerol-3-phosphate dehydrogenase [NAD(+)], cytoplasmic (GPD1, Q5EA88); Dihydroxyacetone phosphate acyltransferase (GNPAT, A4IF87); Lipin 1 (LPIN1, E1BPE8); Diacylglycerol O-acyltransferase 1 (DGAT1, Q8MK44); 1-acyl-sn-glycerol-3-phosphate acyltransferase alpha (AGPAT1, Q95JH2)

Metabolites
Coenzyme A; DG(21:0/15:0/0:0); Dihydroxyacetone phosphate; Glycerol 3-phosphate; Heneicosanoyl-CoA; Hydrogen Ion; Isododecanoyl-CoA; LPA(21:0/0:0); NAD; NADH; PA(21:0/15:0); Pentadecanoyl-CoA; Phosphate; TG(21:0/15:0/i-12:0); Water

Description
A triglyceride (TG, triacylglycerol, TAG, or triacylglyceride) is an ester derived from glycerol and three fatty acids. Triglycerides are the main constituents of body fat in humans and other animals, as well as vegetable fat. They are also present in the blood to enable the bidirectional transference of adipose fat and blood glucose from the liver, and are a major component of human skin oils (Wikipedia). De novo biosynthesis of triglycerides is also known as the phosphatidic acid pathway, and it is mainly associated with the liver and adipose tissue. All membrane-localized enzymes are coloured dark green in the image. First, dihydroxyacetone phosphate (or glycerone phosphate) from glycolysis is used by the cytosolic enzyme glycerol-3-phosphate dehydrogenase [NAD(+)] to synthesize sn-glycerol 3-phosphate. Second, the mitochondrial outer membrane enzyme glycerol-3-phosphate acyltransferase esterifies an acyl-group to the sn-1 position of sn-glycerol 3-phosphate to form 1-acyl-sn-glycerol 3-phosphate (lysophosphatidic acid or LPA). The next three steps are localized to the endoplasmic reticulum membrane. The enzyme 1-acyl-sn-glycerol-3-phosphate acyltransferase converts LPA into phosphatidic acid (1,2-diacyl-sn-glycerol 3-phosphate) by esterifying an acyl-group to the sn-2 position of the glycerol backbone. Next, magnesium-dependent phosphatidate phosphatase catalyzes the conversion of phosphatidic acid into diacylglycerol. Last, the enzyme diacylglycerol O-acyltransferase synthesizes triacylglycerol from diacylglycerol and a fatty acyl-CoA.

Pathway: De Novo Triacylglycerol Biosynthesis TG(21:0/15:0/i-12:0) (SMP0109493, PW110536)